De Novo Triacylglycerol Biosynthesis TG(21:0/12:0/i-24:0) (SMP0035330, PW036232)

Organism: Homo sapiens
Category: Metabolic

Summary:
A triglyceride (TG, triacylglycerol, TAG, or triacylglyceride) is an ester derived from glycerol and three fatty acids. Triglycerides are the main constituents of body fat in humans and other animals, as well as vegetable fat. They are also present in the blood to enable the bidirectional transference of adipose fat and blood glucose from the liver, and are a major component of human skin oils. (Wikipedia) De novo biosynthesis of triglycerides is also known as the phosphatidic acid pathway, and it is mainly associated with the liver and adipose tissue. All membrane-localized enzymes are coloured dark green in the image. First, dihydroxyacetone phosphate (or glycerone phosphate) from glycolysis is used by the cytosolic enzyme glycerol-3-phosphate dehydrogenase [NAD(+)] to synthesize sn-glycerol 3-phosphate. Second, the mitochondrial outer membrane enzyme glycerol-3-phosphate acyltransferase esterifies an acyl-group to the sn-1 position of sn-glycerol 3-phosphate to form 1-acyl-sn-glycerol 3-phosphate (lysophosphatidic acid or LPA). The next three steps are localized to the endoplasmic reticulum membrane. The enzyme 1-acyl-sn-glycerol-3-phosphate acyltransferase converts LPA into phosphatidic acid (1,2-diacyl-sn-glycerol 3-phosphate) by esterifying an acyl-group to the sn-2 position of the glycerol backbone. Next, magnesium-dependent phosphatidate phosphatase catalyzes the conversion of phosphatidic acid into diacylglycerol. Last, the enzyme diacylglycerol O-acyltransferase synthesizes triacylglycerol from diacylglycerol and a fatty acyl-CoA.

Proteins:
Glycerol-3-phosphate acyltransferase 1, mitochondrial (GPAM, Q9HCL2); Glycerol-3-phosphate dehydrogenase [NAD(+)], cytoplasmic (GPD1, P21695); 1-acyl-sn-glycerol-3-phosphate acyltransferase alpha (AGPAT1, Q99943); Diacylglycerol O-acyltransferase 1 (DGAT1, O75907); Phosphatidate phosphatase LPIN1 (LPIN1, Q14693)

Metabolites:
Coenzyme A; DG(21:0/12:0/0:0); Dihydroxyacetone phosphate; Glycerol 3-phosphate; Heneicosanoyl-CoA; Hydrogen Ion; Isotetracosanoyl-CoA; LPA(21:0/0:0); Lauroyl-CoA; NAD; NADH; PA(21:0/12:0); Phosphate; TG(21:0/12:0/i-24:0); Water

Steps:
1. NADH + Dihydroxyacetone phosphate + Hydrogen Ion => NAD + Glycerol 3-phosphate; catalyst: Glycerol-3-phosphate dehydrogenase [NAD(+)], cytoplasmic (GPD1)
2. Heneicosanoyl-CoA + Glycerol 3-phosphate => Coenzyme A + LPA(21:0/0:0); catalyst: Glycerol-3-phosphate acyltransferase 1, mitochondrial (GPAM)
3. LPA(21:0/0:0) + Lauroyl-CoA => Coenzyme A + PA(21:0/12:0); catalyst: 1-acyl-sn-glycerol-3-phosphate acyltransferase alpha (AGPAT1)
4. Water + PA(21:0/12:0) => DG(21:0/12:0/0:0) + Phosphate; catalyst: Phosphatidate phosphatase LPIN1 (LPIN1)
5. Isotetracosanoyl-CoA + DG(21:0/12:0/0:0) => Coenzyme A + TG(21:0/12:0/i-24:0); catalyst: Diacylglycerol O-acyltransferase 1 (DGAT1)

Linked pathways:
Glycolysis via Dihydroxyacetone phosphate

References:
PMID 18238778, PMID 21873652, PMID 16214399, PMID 8944226, PMID 24549054, PMID 7772607, PMID 14702039, PMID 17974005